Lactobacillus plantarum strain RI-203 (Tjmoutinho/Lactobacillus): Cysteine and methionine metabolism
Organism: Lactiplantibacillus plantarum
18 reactions and 18 genes.
The model file names no subsystems; reactions are grouped by the subsystem or pathway that their identifiers have in BiGG, VMH, KEGG or MetaCyc, so a group may be only a fragment of its pathway.

- Acetyl-CoA + L-Serine -> CoA + O-Acetyl-L-serine in the cytosol. acetyl-CoA:L-serine O-acetyltransferase (EC 2.3.1.30), encoded by 1590_._623_._peg_._2352.
- H2O + 5-Methylthioadenosine <-> Adenine + 5-Methylthio-D-ribose in the cytosol. Methylthioadenosine methylthioribohydrolase (EC 3.2.2.16, 3.2.2.9), encoded by 1590_._623_._peg_._1842 and 1590_._623_._peg_._1842.
- H2O + S-Adenosyl-homocysteine <-> Adenine + S-Ribosylhomocysteine in the cytosol. S-Adenosyl-L-homocysteine homocysteinylribohydrolase (EC 3.2.2.9), encoded by 1590_._623_._peg_._1842 and 1590_._623_._peg_._1842.
- H2O + L-Cysteine -> NH3 + Pyruvate + H+ + H2S in the cytosol. L-Cysteine hydrogen-sulfide-lyase (deaminating; pyruvate-forming) (EC 4.1.99.1, 4.4.1.1, 4.4.1.28), encoded by 1590_._623_._peg_._2353.
- H2S + O-Succinyl-L-homoserine -> Succinate + Homocysteine in the cytosol. O4-succinyl-L-homoserine:hydrogen sulfide S-(3-amino-3-carboxypropyl)transferase (EC 2.5.1.-, 2.5.1.48), encoded by 1590_._623_._peg_._2593.
- S-Adenosyl-L-methionine + Homocysteine -> S-Adenosyl-homocysteine + L-Methionine + H+ in the cytosol. S-Adenosyl-L-methionine:L-homocysteine S-methyltransferase (EC 2.1.1.10), encoded by 1590_._623_._peg_._2160.
- H2O + S-Adenosyl-homocysteine <-> Homocysteine + Adenosine in the cytosol. S-Adenosyl-L-homocysteine hydrolase (EC 3.3.1.1), encoded by 1590_._623_._peg_._1380.
- Homocysteine + 5-Methyltetrahydropteroyltri-L-glutamate <-> L-Methionine + Tetrahydropteroyltri-L-glutamate in the cytosol. 5-Methyltetrahydropteroyltri-L-glutamate:L-homocysteine S-methyltransferase (EC 2.1.1.14), encoded by 1590_._623_._peg_._1202 or 1590_._623_._peg_._1733.
- H2O + ATP + L-Methionine -> Phosphate + PPi + S-Adenosyl-L-methionine + H+ in the cytosol. ATP:L-methionine S-adenosyltransferase (EC 2.5.1.6), encoded by 1590_._623_._peg_._2157.
- L-Glutamate + 4-methylthio 2-oxobutyrate <-> 2-Oxoglutarate + L-Methionine in the cytosol. 2-keto-4-methylthiobutyrate transamination (EC 2.6.1.5, 2.6.1.57), encoded by 1590_._623_._peg_._2435.
- Homocysteine + 5-Methyltetrahydrofolate -> L-Methionine + Tetrahydrofolate in the cytosol. 5-Methyltetrahydrofolate:L-homocysteine S-methyltransferase (EC 2.1.1.13), no gene assigned.
- H2S + O-Acetyl-L-homoserine -> Acetate + Homocysteine in the cytosol. O-acetyl-L-homoserine:hydrogen sulfide S-(3-amino-3-carboxypropyl)transferase (EC 2.5.1.49, 4.2.99.10), encoded by 1590_._623_._peg_._2593.
- L-Cysteine + O-Acetyl-L-homoserine <-> Acetate + H+ + Cystathionine in the cytosol. O-Acetyl-L-homoserine succinate-lyase (adding cysteine) (EC 2.5.1.48), encoded by 1590_._623_._peg_._3159.
- Acetyl-CoA + L-Homoserine -> CoA + O-Acetyl-L-homoserine in the cytosol. Acetyl-CoA:L-homoserine O-acetyltransferase (EC 2.3.1.31), encoded by 1590_._623_._peg_._2510.
- H2S2O3 + O-Acetyl-L-homoserine + trdrd -> Acetate + H+ + Sulfite + Homocysteine + trdox in the cytosol. O-acetyl-L-homoserine acetate-lyase (L-homocysteine forming), encoded by 1590_._623_._peg_._2593.
- NAD + 3-Mercaptolactate <-> NADH + H+ + Mercaptopyruvate in the cytosol. 3-Mercaptolactate:NAD+ oxidoreductase (EC 1.1.1.27), encoded by 1590_._623_._peg_._1500 or 1590_._623_._peg_._2444 or 1590_._623_._peg_._2519 or 1590_._623_._peg_._428 or 1590_._623_._peg_._588.
- Succinyl-CoA + L-Homoserine -> CoA + O-Succinyl-L-homoserine in the cytosol. Succinyl-CoA:L-homoserine O-succinyltransferase (EC 2.3.1.46), encoded by 1590_._623_._peg_._2592.
- H2O + O-Succinyl-L-homoserine -> NH3 + Succinate + H+ + 2-Oxobutyrate in the cytosol. O-Succinyl-L-homoserine succinate-lyase (deaminating; 2-oxobutanoate-forming) (EC 2.5.1.48, 4.3.1.-), encoded by 1590_._623_._peg_._3159.